Glycolysis / Gluconeogenesis in an organism or community that the file does not name
Subsystem of bin_48 (msysbio/microbetag), a genome-scale metabolic model of an organism or community that the file does not name. It holds 18 reactions and 22 genes.
The model file names no subsystems; reactions are grouped by the subsystem or pathway that their identifiers have in BiGG, VMH, KEGG or MetaCyc, so a group may be only a fragment of its pathway.

- NAD + Phosphate + Glyceraldehyde3-phosphate ⇌ 1,3-Bisphospho-D-glycerate + NADH + H+ in the cytosol. D-Glyceraldehyde-3-phosphate:NAD+ oxidoreductase(phosphorylating) (EC 1.2.1.12, 1.2.1.59), encoded by bin_48.peg.2185.
- 3-Phosphoglycerate + ATP ⇌ ADP + 1,3-Bisphospho-D-glycerate in the cytosol. ATP:3-phospho-D-glycerate 1-phosphotransferase (EC 2.7.2.3), encoded by bin_48.peg.2169.
- Oxaloacetate + GTP → CO2 + GDP + Phosphoenolpyruvate in the cytosol. GTP:oxaloacetate carboxy-lyase (adding GTP;phosphoenolpyruvate-forming) (EC 4.1.1.32), encoded by bin_48.peg.2094.
- 2-Phospho-D-glycerate ⇌ H2O + Phosphoenolpyruvate in the cytosol. 2-phospho-D-glycerate hydro-lyase (phosphoenolpyruvate-forming) (EC 4.2.1.11), encoded by bin_48.peg.1918.
- beta-D-Glucose 6-phosphate ⇌ D-fructose-6-phosphate in the cytosol. beta-D-Glucose 6-phosphate ketol-isomerase (EC 5.3.1.9), encoded by bin_48.peg.2450.
- NAD + L-Lactate ⇌ NADH + Pyruvate + H+ in the cytosol. (S)-Lactate:NAD+ oxidoreductase (EC 1.1.1.27), encoded by bin_48.peg.736.
- ATP + Pyruvate → ADP + Phosphoenolpyruvate + H+ in the cytosol. ATP:pyruvate 2-O-phosphotransferase (EC 2.7.1.40), encoded by bin_48.peg.2176.
- Pyruvate + TPP + H+ → CO2 + 2-Hydroxyethyl-ThPP in the cytosol. pyruvate:thiamin diphosphate acetaldehydetransferase (decarboxylating) (EC 1.2.4.1, 2.2.1.6, 4.1.1.1), encoded by (bin_48.peg.3563 and bin_48.peg.3562) or bin_48.peg.1708.
- 2-Hydroxyethyl-ThPP + Lipoamide ⇌ S-Acetyldihydrolipoamide + TPP in the cytosol. 2-(alpha-Hydroxyethyl)thiamine diphosphate:lipoamide (EC 1.2.4.1), encoded by bin_48.peg.1708.
- Acetyl-CoA + Dihydrolipoamide ⇌ CoA + S-Acetyldihydrolipoamide in the cytosol. acetyl-CoA:enzyme N6-(dihydrolipoyl)lysine S-acetyltransferase (EC 2.3.1.12), encoded by bin_48.peg.3106.
- Glyceraldehyde3-phosphate ⇌ Glycerone-phosphate in the cytosol. D-glyceraldehyde-3-phosphate aldose-ketose-isomerase (EC 5.3.1.1), encoded by bin_48.peg.19.
- 2-Phospho-D-glycerate ⇌ 3-Phosphoglycerate in the cytosol. 2-Phospho-D-glycerate 2,3-phosphomutase (EC 5.4.2.1, 5.4.2.11, 5.4.2.12), encoded by bin_48.peg.2432.
- Ethanol + NAD ⇌ NADH + H+ + Acetaldehyde in the cytosol. Ethanol:NAD+ oxidoreductase (EC 1.1.1.1, 1.1.1.71), encoded by bin_48.peg.238 or bin_48.peg.354.
- H2O + NAD + Acetaldehyde → NADH + Acetate + 2 H+ in the cytosol. Acetaldehyde:NAD+ oxidoreductase (EC 1.2.1.3, 1.2.1.5), encoded by bin_48.peg.2284 or bin_48.peg.2490.
- ATP + CoA + Acetate → PPi + AMP + Acetyl-CoA + H+ in the cytosol. Acetate:CoA ligase (AMP-forming) (EC 6.2.1.1), encoded by bin_48.peg.2555.
- H2O + NADP + Acetaldehyde ⇌ NADPH + Acetate + 2 H+ in the cytosol. Acetaldehyde:NADP+ oxidoreductase (EC 1.2.1.3, 1.2.1.4, 1.2.1.5), encoded by bin_48.peg.455.
- Glucose-1-phosphate ⇌ D-glucose-6-phosphate in the cytosol. alpha-D-Glucose 1-phosphate 1,6-phosphomutase (EC 5.4.2.2, 5.4.2.5), encoded by bin_48.peg.3613 or bin_48.peg.2451.
- D-Glucose ⇌ beta-D-Glucose in the cytosol. D-glucose 1-epimerase (EC 5.1.3.3), encoded by bin_48.peg.3130.

Genes: bin_48.peg.1708, bin_48.peg.2176, bin_48.peg.2185, bin_48.peg.2284, bin_48.peg.2490, bin_48.peg.2094, bin_48.peg.2450, bin_48.peg.736, bin_48.peg.19, bin_48.peg.3106, bin_48.peg.2169, bin_48.peg.2432, bin_48.peg.238, bin_48.peg.354, bin_48.peg.3563, bin_48.peg.3562, bin_48.peg.1918, bin_48.peg.2555, bin_48.peg.3613, bin_48.peg.2451, bin_48.peg.455, bin_48.peg.3130